# Nitrogen cycle - Pseudomonas kielensis
KEGG pathway pkj01310
Organism: Pseudomonas kielensis (Prokaryotes > Bacteria > other Gammaproteobacteria > Pseudomonas)
Projected from a reference pathway through KEGG orthologs, so not all of it need apply to this organism.
Class: Pathway map

This map is essentially the same as map00910 Nitrogen metabolism, but an emphasis here is how chemical compounds are transformed as a biogeochemical cycle and how different microorganisms are involved in specific transformation processes represented by KEGG module M numbers. They include: nitrogen fixation of converting atmospheric nitrogen to ammonia by diazotrophs, such as Rhizobium and Klebsiella, nitrification or oxidation of ammonia to nitrite and nitrate by denitrifying bacteria, such as Nitrosospira, denitrification or reduction of nitrate ultimately to molecular nitrogen by denitrifying bacteria, such as Pseudomonas, dissimilatory nitrate reduction from nitrate to ammonia by many bacteria including Enterobacteria, and annamox or anaerobic ammonium oxidation for conversion of nitrite and ammonium ion directly to molecular nitrogen by certain Planctomycetota. In the nitrogen cycle, eukaryotes are involved only in the energy-consuming assimilatory nitrate reduction. More details of organism groups responsible for each transformation step can be viewed from Taxonomy mapping.

## Dissimilatory nitrate reduction, nitrate => ammonia (module M00530, complete in this genome)
1) Nitrate => Nitrite. Nitrite + Acceptor + H2O <=> Nitrate + Reduced acceptor (R00798, EC 1.7.99.-). Catalysed by assimilatory nitrate reductase catalytic subunit: Q1W70_19110; nitrate reductase (cytochrome): napA (Q1W70_03035); nitrate reductase (cytochrome), electron transfer subunit: Q1W70_03030. Alternatively: 2 Ferrocytochrome + Nitrate <=> 2 Ferricytochrome + Nitrite + H2O (R03071, EC 1.9.6.1). Catalysed by nitrate reductase (cytochrome): napA.
2) Nitrite => Ammonia. Ammonia + 3 NAD+ + 2 H2O <=> Nitrite + 3 NADH + 3 H+ (R00787, EC 1.7.1.15). Catalysed by nitrite reductase (NADH) large subunit: nirB (Q1W70_26365); nitrite reductase (NADH) small subunit: nirD (Q1W70_26360).

## Modules complete in this genome
  Dissimilatory nitrate reduction, nitrate => ammonia (M00530)
